D-Amino acid metabolism in an organism or community that the file does not name
Subsystem of Model Exported from COBRA Toolbox (ashi198/GSMM_internship), a genome-scale metabolic model of an organism or community that the file does not name. It holds 32 reactions and 24 genes.

1. glutamate racemase (R00260)
   L-Glutamate <=> D-Glutamate  (unknownCompartment1)
   Genes: WP_235800516.1
   Note: Included by getKEGGModelForOrganism (using HMMs)

2. D-Alanine:2-oxoglutarate aminotransferase (R01148)
   2-Oxoglutarate + D-Alanine <=> Pyruvate + D-Glutamate  (unknownCompartment1)
   Genes: WP_017107538.1
   Note: Included by getKEGGModelForOrganism (using HMMs)

3. D-serine ammonia-lyase (R00221)
   D-Serine <=> Ammonia + Pyruvate  (unknownCompartment1)
   Genes: WP_102294825.1
   Note: Included by getKEGGModelForOrganism (using HMMs)

4. D-alanine:2-oxo acid aminotransferase (R01344)
   Pyruvate + D-Amino acid <=> D-Alanine + 2-Oxo acid  (unknownCompartment1)
   Genes: WP_017107538.1
   Note: Included by getKEGGModelForOrganism (using HMMs)

5. alanine racemase (R00401)
   L-Alanine <=> D-Alanine  (unknownCompartment1)
   Genes: WP_198592815.1 or WP_102298443.1
   Note: Included by getKEGGModelForOrganism (using HMMs)

6. D-alanine:D-alanine ligase (ADP-forming) (R01150)
   ATP + 2 D-Alanine <=> ADP + Orthophosphate + D-Alanyl-D-alanine  (unknownCompartment1)
   Genes: WP_102298691.1
   Note: Included by getKEGGModelForOrganism (using HMMs)

7. D-Alanine:poly(ribitol phosphate) ligase (AMP-forming) (R02718)
   ATP + D-Alanine + Poly(ribitol phosphate) <=> Diphosphate + AMP + O-D-Alanyl-poly(ribitol phosphate)  (unknownCompartment1)
   Genes: WP_102298739.1
   Note: Included by getKEGGModelForOrganism (using HMMs)

8. D-Ornithine:2-oxoglutarate aminotransferase (R02459)
   2-Oxo acid + D-Ornithine <=> D-Amino acid + 5-Amino-2-oxopentanoic acid  (unknownCompartment1)
   Genes: WP_017107538.1
   Note: Included by getKEGGModelForOrganism (using HMMs)

9. D-Lysine:2-oxocarboxylate aminotransferase (R02851)
   2-Oxo acid + D-Lysine <=> D-Amino acid + 6-Amino-2-oxohexanoate  (unknownCompartment1)
   Genes: WP_017107538.1
   Note: Included by getKEGGModelForOrganism (using HMMs)

10. D-Arginine:2-oxoglutarate aminotransferase (R02924)
   2-Oxo acid + D-Arginine <=> D-Amino acid + 5-Guanidino-2-oxopentanoate  (unknownCompartment1)
   Genes: WP_017107538.1
   Note: Included by getKEGGModelForOrganism (using HMMs)

11. staphylopine:NADP+ oxidoreductase [(2S)-2-amino-4-{[(1R)-1-carboxy-2-(1H-imidazol-4-yl)ethyl]amino}butanoate]-forming (R12237)
   H2O + NADP+ + Staphylopine <=> NADPH + Pyruvate + H+ + (2S)-2-Amino-4-{[(1R)-1-carboxy-2-(1H-imidazol-4-yl)ethyl]amino}butanoate  (unknownCompartment1)
   Genes: WP_099166166.1
   Note: Included by getKEGGModelForOrganism (using HMMs)

12. S-adenosyl-L-methionine:D-histidine N-[(3S)-3-amino-3-carboxypropyl]-transferase (R12341)
   S-Adenosyl-L-methionine + D-Histidine <=> 5'-Methylthioadenosine + (2S)-2-Amino-4-{[(1R)-1-carboxy-2-(1H-imidazol-4-yl)ethyl]amino}butanoate  (unknownCompartment1)
   Genes: WP_099166167.1
   Note: Included by getKEGGModelForOrganism (using HMMs)

13. D-Glutamine amidohydrolase (R01579)
   H2O + D-Glutamine <=> Ammonia + D-Glutamate  (unknownCompartment1)
   Genes: WP_102299497.1
   Note: Included by getKEGGModelForOrganism (using HMMs)

14. D-Phenylalanine:2-oxoglutarate aminotransferase (R01582)
   2-Oxoglutarate + D-Phenylalanine <=> Phenylpyruvate + D-Glutamate  (unknownCompartment1)
   Genes: WP_017107538.1
   Note: Included by getKEGGModelForOrganism (using HMMs)

15. D-phenylalanine:quinone oxidoreductase (deaminating) (R01374)
   H2O + D-Phenylalanine + Quinone <=> Ammonia + Phenylpyruvate + Hydroquinone (C15603)  (unknownCompartment1)
   Genes: WP_102295782.1
   Note: Included by getKEGGModelForOrganism (using HMMs)

16. UDP-N-acetylmuramoyl-L-alanine:D-glutamate ligase(ADP-forming) (R02783)
   ATP + D-Glutamate + UDP-N-acetylmuramoyl-L-alanine <=> ADP + Orthophosphate + UDP-N-acetylmuramoyl-L-alanyl-D-glutamate  (unknownCompartment1)
   Genes: WP_102298445.1
   Note: Included by getKEGGModelForOrganism (using HMMs)

17. aspartate racemase (R00491)
   L-Aspartate <=> D-Aspartate  (unknownCompartment1)
   Genes: WP_102299177.1
   Note: Included by getKEGGModelForOrganism (using HMMs)

18. arginine racemase (R00567)
   L-Arginine <=> D-Arginine  (unknownCompartment1)
   Genes: WP_102299177.1
   Note: Included by getKEGGModelForOrganism (using HMMs)

19. D-Arginine amidinohydrolase (R02458)
   H2O + D-Arginine <=> Urea + D-Ornithine  (unknownCompartment1)
   Genes: WP_099165449.1
   Note: Included by getKEGGModelForOrganism (using HMMs)

20. ornithine racemase (R00672)
   L-Ornithine <=> D-Ornithine  (unknownCompartment1)
   Genes: WP_102299177.1
   Note: Included by getKEGGModelForOrganism (using HMMs)

21. D-ornithine carboxy-lyase (R12304)
   D-Ornithine <=> CO2 + Putrescine  (unknownCompartment1)
   Genes: WP_009848209.1
   Note: Included by getKEGGModelForOrganism (using HMMs)

22. glutamine racemase (R00579)
   L-Glutamine <=> D-Glutamine  (unknownCompartment1)
   Genes: WP_102299177.1
   Note: Included by getKEGGModelForOrganism (using HMMs)

23. serine racemase (R00589)
   L-Serine <=> D-Serine  (unknownCompartment1)
   Genes: WP_102299177.1
   Note: Included by getKEGGModelForOrganism (using HMMs)

24. cysteine racemase (R00903)
   L-Cysteine <=> D-Cysteine  (unknownCompartment1)
   Genes: WP_102299177.1
   Note: Included by getKEGGModelForOrganism (using HMMs)

25. LL-2,6-Diaminoheptanedioate 2-epimerase (R02735)
   LL-2,6-Diaminoheptanedioate <=> meso-2,6-Diaminoheptanedioate  (unknownCompartment1)
   Genes: WP_017104749.1
   Note: Included by getKEGGModelForOrganism (using HMMs)

26. meso-2,6-diaminoheptanedioate carboxy-lyase (L-lysine-forming) (R00451)
   meso-2,6-Diaminoheptanedioate <=> CO2 + L-Lysine  (unknownCompartment1)
   Genes: WP_017106798.1 or WP_235800407.1 or WP_009848209.1
   Note: Included by getKEGGModelForOrganism (using HMMs)

27. lysine racemase (R00460)
   L-Lysine <=> D-Lysine  (unknownCompartment1)
   Genes: WP_102299177.1
   Note: Included by getKEGGModelForOrganism (using HMMs)

28. D-lysine carboxy-lyase (R12305)
   D-Lysine <=> CO2 + Cadaverine  (unknownCompartment1)
   Genes: WP_009848209.1
   Note: Included by getKEGGModelForOrganism (using HMMs)

29. D-threonine acetaldehyde-lyase (glycine-forming) (R08195)
   D-Threonine <=> Glycine + Acetaldehyde  (unknownCompartment1)
   Genes: WP_102299921.1
   Note: Included by getKEGGModelForOrganism (using HMMs)

30. cis-4-hydroxy-D-proline:acceptor oxidoreductase (R11428)
   Acceptor + cis-4-Hydroxy-D-proline <=> Reduced acceptor + 1-Pyrroline-4-hydroxy-2-carboxylate  (unknownCompartment1)
   Genes: WP_102295782.1
   Note: Included by getKEGGModelForOrganism (using HMMs)

31. 1-pyrroline-4-hydroxy-2-carboxylate aminohydrolase (decyclizing) (R02280)
   H2O + 1-Pyrroline-4-hydroxy-2-carboxylate <=> Ammonia + 2,5-Dioxopentanoate  (unknownCompartment1)
   Genes: WP_029223468.1
   Note: Included by getKEGGModelForOrganism (using HMMs)

32. 2,5-dioxopentanoate:NADP+ 5-oxidoreductase (R00264)
   H2O + NADP+ + 2,5-Dioxopentanoate <=> NADPH + 2-Oxoglutarate + H+  (unknownCompartment1)
   Genes: WP_102296976.1 or WP_102298609.1 or WP_102300153.1 or WP_004730413.1
   Note: Included by getKEGGModelForOrganism (using HMMs)

Genes: WP_102294825.1, WP_235800516.1, WP_102296976.1, WP_102298609.1, WP_102300153.1, WP_004730413.1, WP_198592815.1, WP_102298443.1, WP_017106798.1, WP_235800407.1, WP_009848209.1, WP_102299177.1, WP_017107538.1, WP_102298691.1, WP_102295782.1, WP_102299497.1, WP_029223468.1, WP_099165449.1, WP_102298739.1, WP_017104749.1, WP_102298445.1, WP_102299921.1, WP_099166166.1, WP_099166167.1